AGORA2 Escherichia coli 5 0959: Reactions with no subsystem
Organism: Escherichia coli 5 0959
39 reactions and 18 genes.

reaction | equation | compartment | EC | gene rule | PMID
ATPS4pp: ATP synthase (four protons for one ATP), periplasmatic | ADP [cytosol] + 4 proton [periplasm] + hydrogenphosphate [cytosol] -> ATP [cytosol] + Water [cytosol] + 3 proton [cytosol] | several | - | - | -
CYTBDpp: cytochrome oxidase bd (ubiquinol-8: 2 protons), periplasmatic | 2 proton [cytosol] + 0.5 O2 [cytosol] + Ubiquinol-8 [cytosol] -> Water [cytosol] + 2 proton [periplasm] + Ubiquinone-8 [cytosol] | several | - | - | -
FDH2pp: formate dehydrogenase (quinone-8: 2 protons), periplasmatic | Formate [cytosol] + 3 proton [cytosol] + Ubiquinone-8 [cytosol] -> Carbon dioxide [cytosol] + 2 proton [periplasm] + Ubiquinol-8 [cytosol] | several | - | - | -
FDMO: FMNH2-dependent monooxygenase | Reduced FMN + Isethionic acid + O2 -> FMN + glycolaldehyde + Water + proton + Sulfite | cytosol | 1.14.14.5 | WP_000055999.1 or EC50959_RS11445 | -
FDMO2: FMNH2-dependent monooxygenase (methanesulfonate) | Reduced FMN + methanesulfonate + O2 -> formaldehyde + FMN + Water + proton + Sulfite | cytosol | 1.14.14.34, 1.14.14.5, 1.14.14. | WP_000055999.1 or EC50959_RS11445 | -
FDMO3: FMNH2-dependent monooxygenase (ethanesulfonate) | ethanesulfonate + Reduced FMN + O2 -> Acetaldehyde + FMN + Water + proton + Sulfite | cytosol | - | WP_000055999.1 or EC50959_RS11445 | -
FDMO4: FMNH2-dependent monooxygenase (butanesulfonate) | butanesulfonate + Reduced FMN + O2 -> Butanal + FMN + Water + proton + Sulfite | cytosol | 1.14.14.5 | WP_000055999.1 or EC50959_RS11445 | -
FDMO5: FMN-dependent monooxygenase (hexanesulfonate) | Reduced FMN + hexanesulfonate + O2 -> FMN + Water + proton + hexanal + Sulfite | cytosol | - | EC50959_RS11445 or WP_000055999.1 | -
FDMO6: FMNH2-dependent monooxygenase (sulfoacetate) | Reduced FMN + O2 + sulfoacetate -> FMN + glyoxylate + Water + proton + Sulfite | cytosol | - | WP_000055999.1 or EC50959_RS11445 | -
FE2DH: Fe2 NAD oxidoreductase | 2 Fe2+ + proton + Nicotinamide adenine dinucleotide <-> 2 Fe3+ + Nicotinamide adenine dinucleotide - reduced | cytosol | - | EC50959_RS12065 | -
bio1 | 0.0079397 10-Formyltetrahydrofolate + 0.0079397 2-Demethylmenaquinone 8 + 0.0079397 5-Methyltetrahydrofolate + 0.0079397 acyl carrier protein + 0.0018061 Peptidoglycan polymer (n subunits) + 0.0079397 Adenosylcobalamin + 0.26756 L-alanine + 0.0079397 S-Adenosyl-L-methionine + 0.1934 L-arginine + 0.14833 L-asparagine + 0.14833 L-aspartate + 41.2914 ATP + 0.0079397 calcium(2+) + 0.0079397 Chloride + 0.0085871 cardiolipin (tetraoctadecanoyl, n-C18:0) + 0.0085871 cardiolipin (14-methyl-hexadecanoyl, anteiso-C17) + 0.0085871 cardiolipin (15-methyl-hexadecanoyl, iso-C17) + 0.0079397 Coenzyme A + 0.0079397 Co2+ + 0.025039 core oligosaccharide lipid A + 0.026124 CTP + 0.0079397 Cu2+ + 0.056954 L-cysteine + 0.013275 dATP + 0.013598 dCTP + 0.013598 dGTP + DNA replication + 0.013275 dTTP + 0.0079397 Flavin adenine dinucleotide oxidized + 0.0079397 Fe2+ + 0.0079397 Fe3+ + 0.261 L-glutamine + 0.261 L-glutamate + 0.40933 Glycine + 0.0079397 Reduced glutathione + 0.042403 GTP + 41.257 proton + 0.081948 L-histidine + 0.27043 L-isoleucine + 0.0079397 potassium + 0.02504 KDO(2)-lipid IV(A) with laurate + 0.34746 L-leucine + 0.3237 L-lysine + 0.1135 L-methionine + 0.0079397 magnesium + 0.0079397 Mn2+ + 0.0079397 Menaquinone 8 + 0.0079397 Nicotinamide adenine dinucleotide + 0.0079397 Nicotinamide adenine dinucleotide phosphate + 0.0085871 phosphatidylethanolamine (dioctadecanoyl, n-C18:0) + 0.0085871 Phosphatidylethanolamine (14-methyl-hexadecanoyl, anteiso-C17) + 0.0085871 Phosphatidylethanolamine (15-methyl-hexadecanoyl, iso-C17) + 0.0085871 Phosphatidylglycerol (dioctadecanoyl, n-C18:0) + 0.0085871 Phosphatidylglycerol (14-methyl-hexadecanoyl, anteiso-C17) + 0.0085871 Phosphatidylglycerol (15-methyl-hexadecanoyl, iso-C17) + 0.17619 L-phenylalanine + 0.0079397 Protoheme + 0.16103 L-proline + Protein biosynthesis + 0.0079397 Putrescine + 0.0079397 Pyridoxal 5-phosphate + 0.0079397 Ubiquinone-8 + 0.0079397 Riboflavin + RNA transcription + 0.21675 L-serine + 0.0079397 Siroheme + 0.0079397 sulfate + 0.0079397 Spermidine + 0.0079397 5,6,7,8-Tetrahydrofolate + 0.0079397 Thiamine diphosphate + 0.18684 L-threonine + 0.054496 L-tryptophan + 0.11104 L-tyrosine + 0.0018061 Undecaprenyl diphosphate + 0.028225 UTP + 0.30772 L-valine + 0.0079397 Zinc -> 0.0072242 Peptidoglycan polymer (n-1 subunits) + 41.257 ADP + 0.0079397 apoprotein + Produced biomass + 0.0079397 Cobinamide + 0.0079397 5,6-Dimethylbenzimidazole + 45.354 Water + 41.2491 hydrogenphosphate + 0.18489 Diphosphate | cytosol | - | - | -
FLVRx: flavin reductase (NAD) | proton + Nicotinamide adenine dinucleotide - reduced + Riboflavin -> Nicotinamide adenine dinucleotide + Reduced riboflavin | cytosol | 1.5.1.36, 1.5.1.41 | EC50959_RS13480 | -
FRDO: frdo | Reduced ferredoxin + Nicotinamide adenine dinucleotide phosphate -> Oxidized ferredoxin + proton + Nicotinamide adenine dinucleotide phosphate - reduced | cytosol | 1.18.1.2 | WP_000796314.1 or WP_001287001.1 or EC50959_RS22785 | -
HYD4: hydrogen:ferredoxin oxidoreductase | Reduced ferredoxin -> Oxidized ferredoxin + Hydrogen | cytosol | 1.12.7.2 | - | -
HYD1pp: hydrogenase (ubiquinone-8: 2 protons), periplasmatic | Hydrogen [cytosol] + 2 proton [cytosol] + Ubiquinone-8 [cytosol] -> 2 proton [periplasm] + Ubiquinol-8 [cytosol] | several | - | - | -
HYD2pp: Hydrogenase (menaquinone8: 2 protons), periplasmatic | Hydrogen [cytosol] + 2 proton [cytosol] + Menaquinone 8 [cytosol] -> 2 proton [periplasm] + Menaquinol 8 [cytosol] | several | - | - | -
CYOmqpp: Cytochrome oxidase, proton pump (Menaquinol), periplasmatic | 4 proton [cytosol] + Menaquinol 8 [cytosol] + 0.5 O2 [cytosol] -> Water [cytosol] + 4 proton [periplasm] + Menaquinone 8 [cytosol] | several | - | - | -
NADH10: NADH dehydrogenase (menaquinone-8 & 0 protons) | proton + Menaquinone 8 + Nicotinamide adenine dinucleotide - reduced -> Menaquinol 8 + Nicotinamide adenine dinucleotide | cytosol | 1.6.5.3 | EC50959_RS24595 or WP_000211045.1 | -
CYTBD2pp: cytochrome oxidase bd (menaquinol-8: 2 protons), periplasmatic | 2 proton [cytosol] + Menaquinol 8 [cytosol] + 0.5 O2 [cytosol] -> Water [cytosol] + 2 proton [periplasm] + Menaquinone 8 [cytosol] | several | - | - | -
DMSOR1: Dimethyl sulfoxide reductase (Menaquinol 8) | Dimethyl sulfoxide + Menaquinol 8 -> Dimethyl sulfide + Water + Menaquinone 8 | cytosol | 1.8.5.3 | EC50959_RS11650 and EC50959_RS11640 and EC50959_RS11645 | -
DMSORmqpp: Dimethyl sulfoxide reductase (Menaquinol), periplasmatic | Dimethyl sulfoxide [periplasm] + Menaquinol 8 [cytosol] -> Dimethyl sulfide [periplasm] + Water [periplasm] + Menaquinone 8 [cytosol] | several | - | - | -
NO2rPmqpp: Ammonia-forming cytochrome c nitrite reductase, periplasmic (Menaquinol), periplasmatic | 2 proton [periplasm] + 3 Menaquinol 8 [cytosol] + Nitrite [periplasm] -> 2 Water [periplasm] + 3 Menaquinone 8 [cytosol] + Ammonium [periplasm] | several | - | - | -
NO3R2pp: Nitrate reductase (Menaquinol-8), periplasmatic | 2 proton [cytosol] + Menaquinol 8 [cytosol] + Nitrate [cytosol] -> Water [cytosol] + 2 proton [periplasm] + Menaquinone 8 [cytosol] + Nitrite [cytosol] | several | - | - | -
NTRIR5: Cytochrome c nitrite reductase | 6 Ferricytochrome c + 2 Water + Ammonium <-> 6 Ferrocytochrome C + 8 proton + Nitrite | cytosol | 1.7.2.2 | EC50959_RS10990 | -
NO3rPmqpp: Respiratory nitrate reductase, periplasmic (Menaquinol), periplasmatic | Menaquinol 8 [cytosol] + Nitrate [periplasm] -> Water [periplasm] + Menaquinone 8 [cytosol] + Nitrite [periplasm] | several | - | - | -
NO2rPuqpp: Ammonia-forming cytochrome c nitrite reductase, periplasmic (Ubiquinol), periplasmatic | 2 proton [periplasm] + Nitrite [periplasm] + 3 Ubiquinol-8 [cytosol] -> 2 Water [periplasm] + Ammonium [periplasm] + 3 Ubiquinone-8 [cytosol] | several | - | - | -
TMAOR1: Trimethylamine N-oxide reductase (menaquinol 8) | proton + Menaquinol 8 + Trimethylamine N-oxide -> Water + Menaquinone 8 + trimethylamine | cytosol | 1.6.6.9 | EC50959_RS11650 and EC50959_RS11640 and EC50959_RS11645 | -
TMAOR1epp: Trimethylamine N-oxide reductase menaquinol 8 (extracellular) irreversible, periplasmatic | proton [periplasm] + Menaquinol 8 [cytosol] + Trimethylamine N-oxide [periplasm] -> Water [periplasm] + Menaquinone 8 [cytosol] + trimethylamine [periplasm] | several | - | - | -
TMAOR2epp: Trimethylamine N-oxide reductase demethylmenaquinol 8 (extracellular), periplasmatic | 2-Demethylmenaquinol 8 [cytosol] + proton [periplasm] + Trimethylamine N-oxide [periplasm] <-> 2-Demethylmenaquinone 8 [cytosol] + Water [periplasm] + trimethylamine [periplasm] | several | - | - | -
HYD3: Hydrogenase (Demethylmenaquinone-8: 2 protons) | 2-Demethylmenaquinone 8 + Hydrogen -> 2-Demethylmenaquinol 8 | cytosol | 1.12.99.6 | (EC50959_RS18335 or EC50959_RS23660) and (EC50959_RS18320 or EC50959_RS23665) | -
DMSOR2: Dimethyl sulfoxide reductase (Demethylmenaquinol 8) | 2-Demethylmenaquinol 8 + Dimethyl sulfoxide -> 2-Demethylmenaquinone 8 + Dimethyl sulfide + Water | cytosol | 1.8.5.3 | EC50959_RS11650 and EC50959_RS11640 and EC50959_RS11645 | -
NADH9: NADH dehydrogenase (demethylmenaquinone-8 & 0 protons) | 2-Demethylmenaquinone 8 + proton + Nicotinamide adenine dinucleotide - reduced -> 2-Demethylmenaquinol 8 + Nicotinamide adenine dinucleotide | cytosol | 1.6.5.3 | EC50959_RS24595 or WP_000211045.1 | -
DMSORdmqpp: Dimethyl sulfoxide reductase (2-demethylmenaquinone), periplasmatic | 2-Demethylmenaquinol 8 [cytosol] + Dimethyl sulfoxide [periplasm] -> 2-Demethylmenaquinone 8 [cytosol] + Dimethyl sulfide [periplasm] + Water [periplasm] | several | - | - | -
TMAOR2: Trimethylamine N-oxide reductase (demethylmenaquinol 8) | 2-Demethylmenaquinol 8 + proton + Trimethylamine N-oxide -> 2-Demethylmenaquinone 8 + Water + trimethylamine | cytosol | 1.6.6.9 | EC50959_RS11650 and EC50959_RS11645 and EC50959_RS11640 | -
NADH5: NADH dehydrogenase (ubiquinone-8 ) | proton + Nicotinamide adenine dinucleotide - reduced + Ubiquinone-8 -> Nicotinamide adenine dinucleotide + Ubiquinol-8 | cytosol | 1.6.5.3 | EC50959_RS24595 or WP_000211045.1 | -
NADH6pp: NADH dehydrogenase (ubiquinone-8 & 3.5 protons), periplasmatic | 4.5 proton [cytosol] + Nicotinamide adenine dinucleotide - reduced [cytosol] + Ubiquinone-8 [cytosol] -> 3.5 proton [periplasm] + Nicotinamide adenine dinucleotide [cytosol] + Ubiquinol-8 [cytosol] | several | - | - | -
NO3R1pp: Nitrate reductase (Ubiquinol-8), periplasmatic | 2 proton [cytosol] + Nitrate [cytosol] + Ubiquinol-8 [cytosol] -> Water [cytosol] + 2 proton [periplasm] + Nitrite [cytosol] + Ubiquinone-8 [cytosol] | several | - | - | -
NO3rPuqpp: Respiratory nitrate reductase, periplasmic (Ubiquinol), periplasmatic | Nitrate [periplasm] + Ubiquinol-8 [cytosol] -> Water [periplasm] + Nitrite [periplasm] + Ubiquinone-8 [cytosol] | several | - | - | -
SNG3PQOR: sn-glycerol 3-phosphate:quinone oxidoreductase | Glycerol 3-phosphate + Chinone <-> Dihydroxyacetone phosphate + Hydroquinone | cytosol | - | WP_000448154.1 | -

Genes: EC50959_RS11650, EC50959_RS11640, EC50959_RS11645, WP_000055999.1, EC50959_RS11445, EC50959_RS12065, EC50959_RS13480, WP_000796314.1, WP_001287001.1, EC50959_RS22785, EC50959_RS18335, EC50959_RS23660, EC50959_RS18320, EC50959_RS23665, EC50959_RS24595, WP_000211045.1, EC50959_RS10990, WP_000448154.1